Transport reactions in Homo sapiens (part 3 of 20)
Subsystem of blankName (QuantitativeBiology/ai-hackathon-humangem), a genome-scale metabolic model of Homo sapiens. It holds 4157 reactions and 563 genes.

307. MAR06212
   HCO3- [cytosol] + prostaglandin I2 [extracellular] + S-glutathionyl-2-4-dinitrobenzene [cytosol] <=> HCO3- [extracellular] + prostaglandin I2 [cytosol] + S-glutathionyl-2-4-dinitrobenzene [extracellular]
   Genes: SLCO1B1
   Evidence: PMID 14579113, 11076396

308. MAR06213
   HCO3- [cytosol] + prostaglandin I2 [extracellular] + S-glutathionyl-ethacrynic acid [cytosol] <=> HCO3- [extracellular] + prostaglandin I2 [cytosol] + S-glutathionyl-ethacrynic acid [extracellular]
   Genes: SLCO1B1
   Evidence: PMID 14579113, 11076396

309. Transport of Phosphoenolpyruvate (MAR09112), EC 1.5.1.2
   HCO3- [extracellular] + PEP [cytosol] <=> HCO3- [cytosol] + PEP [extracellular]

310. MAR01878
   HCO3- [cytosol] + taurocholate [extracellular] => HCO3- [extracellular] + taurocholate [cytosol]
   Genes: SLCO1A2 or SLCO4A1 or SLCO1B3 or SLCO1B1

311. Folate Transport by OATP (MAR09885)
   folate [extracellular] + HCO3- [cytosol] <=> folate [cytosol] + HCO3- [extracellular]
   Genes: SLCO1A2 or SLCO1B1

312. MAR07684
   folate [cytosol] + hydroxide [extracellular] <=> folate [extracellular] + hydroxide [cytosol]
   Genes: SLC19A1
   Evidence: PMID 9602167

313. MAR05007
   folate [extracellular] => folate [cytosol]
   Genes: FOLR1 or FOLR3 or FOLR2
   Evidence: PMID 14739191, 14977409, 14998787, 16109384, 16171773, 16750224

314. MAR05006
   folate [cytosol] => folate [mitochondria]
   Evidence: PMID 14739191, 14977409, 14998787, 16109384, 16171773, 16750224

315. Folate Transport via Anion Antiport (MAR01047), EC 3.1.3.11
   folate [extracellular] + H2O [cytosol] <=> folate [cytosol] + H2O [extracellular]
   Genes: SLC19A1
   Evidence: PMID 11375437, 14770311

316. Folate Transport by ABCa11 (MAR09882)
   ATP [cytosol] + folate [cytosol] + H2O [cytosol] => ADP [cytosol] + folate [extracellular] + H+ [cytosol] + Pi [cytosol]
   Genes: ABCB4 or ABCC2 or ABCC1 or ABCC5 or ABCG2 or ABCC11 or ABCC4

317. Transport of Folate (MAR06893)
   folate [extracellular] + H+ [extracellular] => folate [cytosol] + H+ [cytosol]
   Genes: SLC46A1
   Evidence: PMID 19762432
   Note: https://doi.org/10.1258/000456306775141713 chapter 17, page 353

318. Folate Transport by Oat1 (MAR09883)
   AKG [cytosol] + folate [extracellular] + Na+ [extracellular] <=> AKG [extracellular] + folate [cytosol] + Na+ [cytosol]
   Genes: SLC22A6

319. MAR04933
   AKG [extracellular] + Na+ [extracellular] => AKG [cytosol] + Na+ [cytosol]
   Genes: SLC25A19
   Evidence: PMID 11287335, 11327718

320. MAR09588
   AKG [cytosol] + cimetidine [extracellular] => AKG [extracellular] + cimetidine [cytosol]
   Genes: SLC22A7 or SLC22A8 or SLC22A6

321. MAR05992
   AKG [extracellular] + 3 Na+ [extracellular] => AKG [cytosol] + 3 Na+ [cytosol]
   Genes: SLC13A3
   Evidence: PMID 12739168, 12915942

322. MAR06014
   AKG [cytosol] + pyruvate [extracellular] <=> AKG [extracellular] + pyruvate [cytosol]
   Genes: SLC16A8 or SLC16A6 or SLC16A7 or SLC16A3 or SLC16A1 or SLC16A4 or SLC16A5
   Evidence: PMID 12739169

323. MAR06022
   acetate [extracellular] + AKG [cytosol] <=> acetate [cytosol] + AKG [extracellular]
   Genes: SLC16A8 or SLC16A6 or SLC16A7 or SLC16A3 or SLC16A1 or SLC16A4 or SLC16A5
   Evidence: PMID 12739169

324. MAR06001
   acetate [cytosol] + acetoacetate [extracellular] <=> acetate [extracellular] + acetoacetate [cytosol]
   Genes: SLC16A8 or SLC16A6 or SLC16A7 or SLC16A3 or SLC16A1 or SLC16A4 or SLC16A5
   Evidence: PMID 12739169

325. MAR04934
   acetate [extracellular] + Na+ [extracellular] => acetate [cytosol] + Na+ [cytosol]
   Evidence: PMID 12107270, 12739169, 12829793, 17245649, 18375207, 8476015, 8557697, 9786900

326. MAR06008
   2-hydroxybutyrate [cytosol] + acetate [extracellular] <=> 2-hydroxybutyrate [extracellular] + acetate [cytosol]
   Genes: SLC16A8 or SLC16A6 or SLC16A7 or SLC16A3 or SLC16A1 or SLC16A4 or SLC16A5
   Evidence: PMID 12739169

327. MAR06006
   2-hydroxybutyrate [cytosol] + acetoacetate [extracellular] <=> 2-hydroxybutyrate [extracellular] + acetoacetate [cytosol]
   Genes: SLC16A8 or SLC16A6 or SLC16A7 or SLC16A3 or SLC16A1 or SLC16A4 or SLC16A5
   Evidence: PMID 12739169

328. MAR06007
   2-hydroxybutyrate [cytosol] + pyruvate [extracellular] <=> 2-hydroxybutyrate [extracellular] + pyruvate [cytosol]
   Genes: SLC16A8 or SLC16A6 or SLC16A7 or SLC16A3 or SLC16A1 or SLC16A4 or SLC16A5
   Evidence: PMID 12739169

329. MAR06009
   2-hydroxybutyrate [cytosol] + formate [extracellular] <=> 2-hydroxybutyrate [extracellular] + formate [cytosol]
   Genes: SLC16A8 or SLC16A6 or SLC16A7 or SLC16A3 or SLC16A1 or SLC16A4 or SLC16A5
   Evidence: PMID 12739169

330. MAR06010
   2-hydroxybutyrate [cytosol] + propanoate [extracellular] <=> 2-hydroxybutyrate [extracellular] + propanoate [cytosol]
   Genes: SLC16A8 or SLC16A6 or SLC16A7 or SLC16A3 or SLC16A1 or SLC16A4 or SLC16A5
   Evidence: PMID 12739169

331. MAR06011
   2-hydroxybutyrate [cytosol] + L-lactate [extracellular] <=> 2-hydroxybutyrate [extracellular] + L-lactate [cytosol]
   Genes: SLC16A8 or SLC16A6 or SLC16A7 or SLC16A3 or SLC16A1 or SLC16A4 or SLC16A5
   Evidence: PMID 12739169

332. MAR06012
   2-hydroxybutyrate [cytosol] + butyrate [extracellular] <=> 2-hydroxybutyrate [extracellular] + butyrate [cytosol]
   Genes: SLC16A8 or SLC16A6 or SLC16A7 or SLC16A3 or SLC16A1 or SLC16A4 or SLC16A5
   Evidence: PMID 12739169

333. MAR06013
   2-hydroxybutyrate [cytosol] + retinoate [extracellular] <=> 2-hydroxybutyrate [extracellular] + retinoate [cytosol]
   Genes: SLC16A8 or SLC16A6 or SLC16A7 or SLC16A3 or SLC16A1 or SLC16A4 or SLC16A5
   Evidence: PMID 12739169

334. MAR06030
   2-hydroxybutyrate [cytosol] + AKG [extracellular] <=> 2-hydroxybutyrate [extracellular] + AKG [cytosol]
   Genes: SLC16A8 or SLC16A6 or SLC16A7 or SLC16A3 or SLC16A1 or SLC16A4 or SLC16A5
   Evidence: PMID 12739169

335. MAR06054
   (R)-3-hydroxybutanoate [cytosol] + 2-hydroxybutyrate [extracellular] <=> (R)-3-hydroxybutanoate [extracellular] + 2-hydroxybutyrate [cytosol]
   Genes: SLC16A8 or SLC16A6 or SLC16A7 or SLC16A3 or SLC16A1 or SLC16A4 or SLC16A5
   Evidence: PMID 12739169

336. MAR05018
   (R)-3-hydroxybutanoate [extracellular] + H+ [extracellular] => (R)-3-hydroxybutanoate [cytosol] + H+ [cytosol]
   Genes: SLC16A8 or SLC16A6 or SLC16A7 or SLC16A3 or SLC16A1 or SLC16A4 or SLC16A5
   Evidence: PMID 12739169, 18305372

337. MAR06021
   (R)-3-hydroxybutanoate [cytosol] + pyruvate [extracellular] <=> (R)-3-hydroxybutanoate [extracellular] + pyruvate [cytosol]
   Genes: SLC16A8 or SLC16A6 or SLC16A7 or SLC16A3 or SLC16A1 or SLC16A4 or SLC16A5
   Evidence: PMID 12739169

338. MAR06029
   (R)-3-hydroxybutanoate [cytosol] + AKG [extracellular] <=> (R)-3-hydroxybutanoate [extracellular] + AKG [cytosol]
   Genes: SLC16A8 or SLC16A6 or SLC16A7 or SLC16A3 or SLC16A1 or SLC16A4 or SLC16A5
   Evidence: PMID 12739169

339. MAR06036
   (R)-3-hydroxybutanoate [cytosol] + acetate [extracellular] <=> (R)-3-hydroxybutanoate [extracellular] + acetate [cytosol]
   Genes: SLC16A8 or SLC16A6 or SLC16A7 or SLC16A3 or SLC16A1 or SLC16A4 or SLC16A5
   Evidence: PMID 12739169

340. MAR06041
   (R)-3-hydroxybutanoate [cytosol] + formate [extracellular] <=> (R)-3-hydroxybutanoate [extracellular] + formate [cytosol]
   Genes: SLC16A8 or SLC16A6 or SLC16A7 or SLC16A3 or SLC16A1 or SLC16A4 or SLC16A5
   Evidence: PMID 12739169

341. MAR06045
   (R)-3-hydroxybutanoate [cytosol] + propanoate [extracellular] <=> (R)-3-hydroxybutanoate [extracellular] + propanoate [cytosol]
   Genes: SLC16A8 or SLC16A6 or SLC16A7 or SLC16A3 or SLC16A1 or SLC16A4 or SLC16A5
   Evidence: PMID 12739169

342. MAR06047
   (R)-3-hydroxybutanoate [cytosol] + acetoacetate [extracellular] <=> (R)-3-hydroxybutanoate [extracellular] + acetoacetate [cytosol]
   Genes: SLC16A8 or SLC16A6 or SLC16A7 or SLC16A3 or SLC16A1 or SLC16A4 or SLC16A5
   Evidence: PMID 12739169

343. MAR06050
   (R)-3-hydroxybutanoate [cytosol] + L-lactate [extracellular] <=> (R)-3-hydroxybutanoate [extracellular] + L-lactate [cytosol]
   Genes: SLC16A8 or SLC16A6 or SLC16A7 or SLC16A3 or SLC16A1 or SLC16A4 or SLC16A5
   Evidence: PMID 12739169

344. MAR06052
   (R)-3-hydroxybutanoate [cytosol] + butyrate [extracellular] <=> (R)-3-hydroxybutanoate [extracellular] + butyrate [cytosol]
   Genes: SLC16A8 or SLC16A6 or SLC16A7 or SLC16A3 or SLC16A1 or SLC16A4 or SLC16A5
   Evidence: PMID 12739169

345. MAR06053
   (R)-3-hydroxybutanoate [cytosol] + retinoate [extracellular] <=> (R)-3-hydroxybutanoate [extracellular] + retinoate [cytosol]
   Genes: SLC16A8 or SLC16A6 or SLC16A7 or SLC16A3 or SLC16A1 or SLC16A4 or SLC16A5
   Evidence: PMID 12739169

346. MAR06005
   acetoacetate [cytosol] + retinoate [extracellular] <=> acetoacetate [extracellular] + retinoate [cytosol]
   Genes: SLC16A8 or SLC16A6 or SLC16A7 or SLC16A3 or SLC16A1 or SLC16A4 or SLC16A5
   Evidence: PMID 12739169

347. MAR04976
   acetoacetate [extracellular] + H+ [extracellular] => acetoacetate [cytosol] + H+ [cytosol]
   Genes: SLC16A8 or SLC16A6 or SLC16A7 or SLC16A3 or SLC16A1 or SLC16A4 or SLC16A5
   Evidence: PMID 12107270, 12739169, 12829793, 17173541, 17245649, 18305372, 18375207, 8476015, 8557697, 9786900

348. MAR06000
   acetoacetate [cytosol] + pyruvate [extracellular] <=> acetoacetate [extracellular] + pyruvate [cytosol]
   Genes: SLC16A8 or SLC16A6 or SLC16A7 or SLC16A3 or SLC16A1 or SLC16A4 or SLC16A5
   Evidence: PMID 12739169

349. MAR06002
   acetoacetate [cytosol] + formate [extracellular] <=> acetoacetate [extracellular] + formate [cytosol]
   Genes: SLC16A8 or SLC16A6 or SLC16A7 or SLC16A3 or SLC16A1 or SLC16A4 or SLC16A5
   Evidence: PMID 12739169

350. MAR06003
   acetoacetate [cytosol] + propanoate [extracellular] <=> acetoacetate [extracellular] + propanoate [cytosol]
   Genes: SLC16A8 or SLC16A6 or SLC16A7 or SLC16A3 or SLC16A1 or SLC16A4 or SLC16A5
   Evidence: PMID 12739169

351. MAR06004
   acetoacetate [extracellular] + L-lactate [cytosol] <=> acetoacetate [cytosol] + L-lactate [extracellular]
   Genes: SLC16A8 or SLC16A6 or SLC16A7 or SLC16A3 or SLC16A1 or SLC16A4 or SLC16A5
   Evidence: PMID 12739169

352. MAR06025
   acetoacetate [extracellular] + AKG [cytosol] <=> acetoacetate [cytosol] + AKG [extracellular]
   Genes: SLC16A8 or SLC16A6 or SLC16A7 or SLC16A3 or SLC16A1 or SLC16A4 or SLC16A5
   Evidence: PMID 12739169

353. MAR06046
   acetoacetate [cytosol] + butyrate [extracellular] <=> acetoacetate [extracellular] + butyrate [cytosol]
   Genes: SLC16A8 or SLC16A6 or SLC16A7 or SLC16A3 or SLC16A1 or SLC16A4 or SLC16A5
   Evidence: PMID 12739169

354. MAR00155
   butyrate [extracellular] <=> butyrate [cytosol]
   Genes: SLC27A6 or FABP3 or SLC27A1 or CD36 or SLC27A3 or FABP2 or FABP1 or FABP7 or FABP5 or SLC27A4 or FABP6 or FABP4 or FABP12 or FABP9

355. MAR06019
   butyrate [cytosol] + pyruvate [extracellular] <=> butyrate [extracellular] + pyruvate [cytosol]
   Genes: SLC16A8 or SLC16A6 or SLC16A7 or SLC16A3 or SLC16A1 or SLC16A4 or SLC16A5
   Evidence: PMID 12739169

356. MAR06027
   AKG [cytosol] + butyrate [extracellular] <=> AKG [extracellular] + butyrate [cytosol]
   Genes: SLC16A8 or SLC16A6 or SLC16A7 or SLC16A3 or SLC16A1 or SLC16A4 or SLC16A5
   Evidence: PMID 12739169

357. MAR06023
   AKG [cytosol] + formate [extracellular] <=> AKG [extracellular] + formate [cytosol]
   Genes: SLC16A8 or SLC16A6 or SLC16A7 or SLC16A3 or SLC16A1 or SLC16A4 or SLC16A5
   Evidence: PMID 12739169

358. MAR06024
   AKG [cytosol] + propanoate [extracellular] <=> AKG [extracellular] + propanoate [cytosol]
   Genes: SLC16A8 or SLC16A6 or SLC16A7 or SLC16A3 or SLC16A1 or SLC16A4 or SLC16A5
   Evidence: PMID 12739169

359. MAR06026
   AKG [cytosol] + L-lactate [extracellular] <=> AKG [extracellular] + L-lactate [cytosol]
   Genes: SLC16A8 or SLC16A6 or SLC16A7 or SLC16A3 or SLC16A1 or SLC16A4 or SLC16A5
   Evidence: PMID 12739169

360. MAR06028
   AKG [cytosol] + retinoate [extracellular] <=> AKG [extracellular] + retinoate [cytosol]
   Genes: SLC16A8 or SLC16A6 or SLC16A7 or SLC16A3 or SLC16A1 or SLC16A4 or SLC16A5
   Evidence: PMID 12739169

361. Transport of Kynurenic Acid (MAR09576)
   AKG [cytosol] + 4-hydroxy-2-quinolinecarboxylic acid [extracellular] <=> 4-hydroxy-2-quinolinecarboxylic acid [cytosol] + AKG [extracellular]
   Genes: SLC22A8 or SLC22A6

362. Transport of Kynurenic Acid (MAR09589)
   4-hydroxy-2-quinolinecarboxylic acid [extracellular] <=> 4-hydroxy-2-quinolinecarboxylic acid [cytosol]

363. Transport of 2-Oxoadipate by Alpha-Ketoglutarate Antiport (MAR09967), EC 3.1.1.4
   2-oxoadipate [cytosol] + AKG [extracellular] <=> AKG [cytosol] + 2-oxoadipate [extracellular]

364. MAR09623
   AKG [cytosol] + dehydroepiandrosterone sulfate [extracellular] => AKG [extracellular] + dehydroepiandrosterone sulfate [cytosol]
   Genes: SLC22A7 or SLC22A11

365. Transport of Homovanillate by Oat3 (MAR11223)
   AKG [extracellular] + homovanillate [cytosol] <=> AKG [cytosol] + homovanillate [extracellular]
   Genes: SLC22A8
   Evidence: PMID 11967025, 12679720, 21865262

366. MAR09624
   AKG [cytosol] + estrone 3-sulfate [extracellular] => AKG [extracellular] + estrone 3-sulfate [cytosol]
   Genes: SLC22A7 or SLC22A11

367. Transport of 3-Hydroxy-Glutarate, Extracellular, Antiport (MAR11518)
   AKG [extracellular] + 3-Hydroxy-Glutarate [cytosol] <=> AKG [cytosol] + 3-Hydroxy-Glutarate [extracellular]
   Genes: SLC22A8

368. MAR08022
   AKG [cytosol] + L-2-aminoadipate [mitochondria] <=> AKG [mitochondria] + L-2-aminoadipate [cytosol]
   Genes: SLC25A21

369. MAR04237
   2-oxoadipate [cytosol] + AKG [mitochondria] <=> 2-oxoadipate [mitochondria] + AKG [cytosol]
   Genes: SLC25A21
   Evidence: PMID 14598172

370. MAR04851
   AKG [cytosol] + succinate [mitochondria] <=> AKG [mitochondria] + succinate [cytosol]
   Genes: SLC25A10
   Evidence: PMID 14598172, 17173541, 18406340, 10585886, 4424886, 4441366, 5099217, 8329439

371. MAR04852
   AKG [cytosol] + malate [mitochondria] <=> AKG [mitochondria] + malate [cytosol]
   Genes: SLC25A11
   Evidence: PMID 14598172, 17173541, 18406340, 10585886, 4424886, 4441366, 5099217, 8329439

372. MAR06286
   AKG [mitochondria] + citrate [cytosol] + H+ [cytosol] => AKG [cytosol] + citrate [mitochondria] + H+ [mitochondria]
   Genes: SLC25A1
   Evidence: PMID 14598172

373. MAR06330
   AKG [cytosol] + Pi [mitochondria] => AKG [mitochondria] + Pi [cytosol]
   Genes: SLC25A10
   Evidence: PMID 14598172, 10585886, 4424886, 4441366, 5099217, 8329439

374. MAR06289
   AKG [mitochondria] + H+ [cytosol] + isocitrate [cytosol] => AKG [cytosol] + H+ [mitochondria] + isocitrate [mitochondria]
   Genes: SLC25A1
   Evidence: PMID 14598172

375. MAR00713
   AKG [cytosol] + isocitrate [peroxisome] => AKG [peroxisome] + isocitrate [cytosol]
   Genes: HIF1A
   Evidence: PMID 16919238, 14598172, 18406340, 8132483, 16919238, 17173541

376. MAR07797
   AKG [cytosol] <=> AKG [peroxisome]

377. MAR04972
   citrate [cytosol] + isocitrate [mitochondria] <=> citrate [mitochondria] + isocitrate [cytosol]
   Genes: SLC25A1
   Evidence: PMID 14598172

378. MAR04964
   citrate [mitochondria] + H+ [mitochondria] + malate [cytosol] => citrate [cytosol] + H+ [cytosol] + malate [mitochondria]
   Genes: SLC25A1
   Evidence: PMID 14598172, 18406340, 8132483, 16919238, 17173541

379. MAR04971
   citrate [mitochondria] + PEP [cytosol] <=> citrate [cytosol] + PEP [mitochondria]
   Genes: SLC25A1
   Evidence: PMID 14598172

380. MAR06276
   cis-aconitate [cytosol] + citrate [mitochondria] <=> cis-aconitate [mitochondria] + citrate [cytosol]
   Genes: SLC25A1
   Evidence: PMID 14598172

381. MAR06277
   cis-aconitate [cytosol] + isocitrate [mitochondria] <=> cis-aconitate [mitochondria] + isocitrate [cytosol]
   Genes: SLC25A1
   Evidence: PMID 14598172

382. MAR06298
   cis-aconitate [mitochondria] + PEP [cytosol] <=> cis-aconitate [cytosol] + PEP [mitochondria]
   Genes: SLC25A1
   Evidence: PMID 14598172

383. MAR06293
   AKG [mitochondria] + cis-aconitate [cytosol] + H+ [cytosol] => AKG [cytosol] + cis-aconitate [mitochondria] + H+ [mitochondria]
   Genes: SLC25A1
   Evidence: PMID 14598172

384. Mitochondrial Carrier (Mc) Tcdb:2.A.29.7.2 (MAR02303)
   AKG [cytosol] + isocitrate [mitochondria] <=> AKG [mitochondria] + isocitrate [cytosol]
   Genes: SLC25A1
   Evidence: PMID 14598172, 16919238, 17173541, 18406340, 8132483

385. Mitochondrial Carrier (Mc) Tcdb:2.A.29.7.2 (MAR02405)
   AKG [cytosol] + citrate [mitochondria] <=> AKG [mitochondria] + citrate [cytosol]
   Genes: SLC25A1
   Evidence: PMID 14598172, 16919238, 17173541, 18406340, 8132483

386. Mitochondrial Carrier (Mc) Tcdb:2.A.29.7.2 (MAR02416)
   AKG [cytosol] + cis-aconitate [mitochondria] <=> AKG [mitochondria] + cis-aconitate [cytosol]
   Genes: SLC25A1
   Evidence: PMID 14598172, 16919238, 17173541, 18406340, 8132483

387. MAR06294
   cis-aconitate [cytosol] + H+ [cytosol] + succinate [mitochondria] => cis-aconitate [mitochondria] + H+ [mitochondria] + succinate [cytosol]
   Genes: SLC25A1
   Evidence: PMID 14598172

388. Mitochondrial Carrier (Mc) Tcdb:2.A.29.7.2 (MAR02418)
   cis-aconitate [mitochondria] + succinate [cytosol] <=> cis-aconitate [cytosol] + succinate [mitochondria]
   Genes: SLC25A1
   Evidence: PMID 14598172, 16919238, 17173541, 18406340, 8132483

389. MAR06295
   cis-aconitate [cytosol] + H+ [cytosol] + malate [mitochondria] => cis-aconitate [mitochondria] + H+ [mitochondria] + malate [cytosol]
   Genes: SLC25A1
   Evidence: PMID 14598172

390. Mitochondrial Carrier (Mc) Tcdb:2.A.29.7.2 (MAR02420)
   cis-aconitate [mitochondria] + malate [cytosol] <=> cis-aconitate [cytosol] + malate [mitochondria]
   Genes: SLC25A1
   Evidence: PMID 14598172, 16919238, 17173541, 18406340, 8132483

391. MAR06296
   cis-aconitate [cytosol] + H+ [cytosol] + oxalate [mitochondria] => cis-aconitate [mitochondria] + H+ [mitochondria] + oxalate [cytosol]
   Genes: SLC25A1
   Evidence: PMID 14598172

392. Mitochondrial Carrier (Mc) Tcdb:2.A.29.7.2 (MAR02422)
   cis-aconitate [mitochondria] + oxalate [cytosol] <=> cis-aconitate [cytosol] + oxalate [mitochondria]
   Genes: SLC25A1
   Evidence: PMID 14598172, 16919238, 17173541, 18406340, 8132483

393. Transport of Cis-Aconitate, Extracellular (MAR09928)
   cis-aconitate [cytosol] + 3 Na+ [cytosol] <=> 3 Na+ [extracellular] + cis-aconitate [extracellular]

394. MAR06288
   citrate [cytosol] + H+ [cytosol] + oxalate [mitochondria] => citrate [mitochondria] + H+ [mitochondria] + oxalate [cytosol]
   Genes: SLC25A1
   Evidence: PMID 14598172

395. MAR04957
   citrate [mitochondria] => citrate [cytosol]

396. MAR06287
   citrate [cytosol] + H+ [cytosol] + succinate [mitochondria] => citrate [mitochondria] + H+ [mitochondria] + succinate [cytosol]
   Genes: SLC25A1
   Evidence: PMID 14598172

397. Citrate Transport, Mitochondrial (MAR00125), EC 4.2.1.56
   citrate [cytosol] + malate [mitochondria] <=> citrate [mitochondria] + malate [cytosol]
   Genes: SLC25A1
   Evidence: PMID 14598172

398. Mitochondrial Carrier (Mc) Tcdb:2.A.29.7.2 (MAR02220)
   citrate [cytosol] + succinate [mitochondria] <=> citrate [mitochondria] + succinate [cytosol]
   Genes: SLC25A1
   Evidence: PMID 14598172, 16919238, 17173541, 18406340, 8132483

399. Mitochondrial Carrier (Mc) Tcdb:2.A.29.7.2 (MAR02406)
   citrate [mitochondria] + oxalate [cytosol] <=> citrate [cytosol] + oxalate [mitochondria]
   Genes: SLC25A1
   Evidence: PMID 14598172, 16919238, 17173541, 18406340, 8132483

400. MAR06292
   H+ [cytosol] + isocitrate [cytosol] + oxalate [mitochondria] => H+ [mitochondria] + isocitrate [mitochondria] + oxalate [cytosol]
   Genes: SLC25A1
   Evidence: PMID 14598172

401. MAR06297
   isocitrate [mitochondria] + PEP [cytosol] <=> isocitrate [cytosol] + PEP [mitochondria]
   Genes: SLC25A1
   Evidence: PMID 14598172

402. MAR06290
   H+ [cytosol] + isocitrate [cytosol] + succinate [mitochondria] => H+ [mitochondria] + isocitrate [mitochondria] + succinate [cytosol]
   Genes: SLC25A1
   Evidence: PMID 14598172

403. Mitochondrial Carrier (Mc) Tcdb:2.A.29.7.2 (MAR02216)
   isocitrate [mitochondria] + malate [cytosol] <=> isocitrate [cytosol] + malate [mitochondria]
   Genes: SLC25A1
   Evidence: PMID 14598172, 16919238, 17173541, 18406340, 8132483

404. MAR06291
   H+ [cytosol] + isocitrate [cytosol] + malate [mitochondria] => H+ [mitochondria] + isocitrate [mitochondria] + malate [cytosol]
   Genes: SLC25A1
   Evidence: PMID 14598172

405. Mitochondrial Carrier (Mc) Tcdb:2.A.29.7.2 (MAR02413)
   isocitrate [mitochondria] + succinate [cytosol] <=> isocitrate [cytosol] + succinate [mitochondria]
   Genes: SLC25A1
   Evidence: PMID 14598172, 16919238, 17173541, 18406340, 8132483

406. MAR06986
   isocitrate [cytosol] <=> isocitrate [peroxisome]

407. Mitochondrial Carrier (Mc) Tcdb:2.A.29.7.2 (MAR02414)
   isocitrate [mitochondria] + oxalate [cytosol] <=> isocitrate [cytosol] + oxalate [mitochondria]
   Genes: SLC25A1
   Evidence: PMID 14598172, 16919238, 17173541, 18406340, 8132483

408. Transport of Isocitrate (MAR09831)
   isocitrate [extracellular] <=> isocitrate [cytosol]

409. MAR04854
   fumarate [cytosol] + succinate [mitochondria] <=> fumarate [mitochondria] + succinate [cytosol]
   Genes: SLC25A10
   Evidence: PMID 14598172, 17173541, 18406340, 10585886, 4424886, 4441366, 5099217, 8329439

410. MAR04855
   fumarate [cytosol] + malate [mitochondria] <=> fumarate [mitochondria] + malate [cytosol]
   Genes: SLC25A11
   Evidence: PMID 14598172, 17173541, 18406340, 10585886, 4424886, 4441366, 5099217, 8329439

411. MAR06521
   fumarate [cytosol] + thiosulfate [mitochondria] <=> fumarate [mitochondria] + thiosulfate [cytosol]
   Genes: SLC25A10

412. MAR08741
   fumarate [cytosol] + sulfite [mitochondria] <=> fumarate [mitochondria] + sulfite [cytosol]
   Genes: SLC25A10

413. MAR08742
   fumarate [cytosol] + sulfate [mitochondria] <=> fumarate [mitochondria] + sulfate [cytosol]
   Genes: SLC25A10

414. MAR01913
   2 ATP [cytosol] + 2 H2O [cytosol] + sulfate [cytosol] => 2 ADP [cytosol] + 2 H+ [cytosol] + 2 Pi [cytosol] + sulfate [extracellular]
   Evidence: PMID 15297262

415. MAR01914
   HCO3- [cytosol] + sulfate [extracellular] => HCO3- [extracellular] + sulfate [cytosol]
   Genes: SLC26A3 or SLC26A8 or SLC26A1 or SLC26A7 or SLC26A2 or SLC26A9 or SLC26A11
   Evidence: PMID 12759755

416. Transport of Deoxycholate, Antiport with Bicarbonate (MAR10015)
   3alpha,12alpha-dihydroxy-5beta-cholanate [cytosol] + HCO3- [extracellular] <=> HCO3- [cytosol] + 3alpha,12alpha-dihydroxy-5beta-cholanate [extracellular]
   Evidence: PMID 9334206

417. MAR04946
   2 HCO3- [cytosol] + sulfate [extracellular] => 2 HCO3- [extracellular] + sulfate [cytosol]
   Genes: SLC26A3 or SLC26A8 or SLC26A1 or SLC26A7 or SLC26A2 or SLC26A9 or SLC26A11
   Evidence: PMID 12759755

418. Transport of Taurodeoxycholate, Antiport with Bicarbonate (MAR10021)
   HCO3- [extracellular] + taurodeoxycholate [cytosol] <=> HCO3- [cytosol] + taurodeoxycholate [extracellular]
   Evidence: PMID 9334206

419. MAR05432
   HCO3- [cytosol] + Na+ [cytosol] => HCO3- [extracellular] + Na+ [extracellular]
   Genes: SLC4A7

420. Transport of 5Beta-Cholestane-3Alpha, 7Alpha, 12Alpha, 24S, 25-Pentol, Atiport with Bicarbonate (MAR10156)
   HCO3- [extracellular] + 5beta-cholestane-3alpha,7alpha,12alpha,24s,25-pentol [cytosol] <=> HCO3- [cytosol] + 5beta-cholestane-3alpha,7alpha,12alpha,24s,25-pentol [extracellular]
   Evidence: PMID 9334206

421. MAR05448
   HCO3- [cytosol] + 2 Na+ [cytosol] => HCO3- [extracellular] + 2 Na+ [extracellular]
   Genes: SLC4A4 or SLC4A5
   Evidence: PMID 14722772

422. Malonate Transport, Antiport with Bicarbonate (MAR10362)
   HCO3- [extracellular] + malonate [cytosol] <=> HCO3- [cytosol] + malonate [extracellular]
   Evidence: PMID 3627105

423. MAR06096
   HCO3- [cytosol] + thyroxine [extracellular] => HCO3- [extracellular] + thyroxine [cytosol]
   Genes: SLCO1A2 or SLCO4A1 or SLCO1B1 or SLCO1C1

424. 12-Dehydrocholic acid transport via bicarbonate countertransport (MAR12143)
   HCO3- [cytosol] + 12-Dehydrocholic acid; 12-Oxodeoxycholic acid; 12oxo-3alpha,7alpha-Dihydroxy-5beta-cholan-24-oic acid [extracellular] <=> HCO3- [extracellular] + 12-Dehydrocholic acid; 12-Oxodeoxycholic acid; 12oxo-3alpha,7alpha-Dihydroxy-5beta-cholan-24-oic acid [cytosol]
   Genes: SLCO1B3 or SLCO1B1 or SLC51A or SLC51B
   Evidence: PMID 25210150, 26579438

425. 12-Dehydrocholic acid ABC bile acid transporter (MAR12142)
   ATP [cytosol] + H2O [cytosol] + 12-Dehydrocholic acid; 12-Oxodeoxycholic acid; 12oxo-3alpha,7alpha-Dihydroxy-5beta-cholan-24-oic acid [cytosol] => ADP [cytosol] + H+ [cytosol] + Pi [cytosol] + 12-Dehydrocholic acid; 12-Oxodeoxycholic acid; 12oxo-3alpha,7alpha-Dihydroxy-5beta-cholan-24-oic acid [extracellular]
   Genes: ABCC2 or ABCB11 or ABCC3 or ABCC4
   Evidence: PMID 25210150, 26579438, 23506869

426. 12-Dehydrocholic acid transport via sodium cotransport (MAR12144)
   2 Na+ [extracellular] + 12-Dehydrocholic acid; 12-Oxodeoxycholic acid; 12oxo-3alpha,7alpha-Dihydroxy-5beta-cholan-24-oic acid [extracellular] => 2 Na+ [cytosol] + 12-Dehydrocholic acid; 12-Oxodeoxycholic acid; 12oxo-3alpha,7alpha-Dihydroxy-5beta-cholan-24-oic acid [cytosol]
   Genes: SLC10A1 or SLC10A2
   Evidence: PMID 25210150, 26579438

427. 3-Dehydrochenodeoxycholic acid transport via bicarbonate countertransport (MAR12148)
   HCO3- [cytosol] + 3-Dehydrochenodeoxychollyc acid; 7oxo-3alpha-hydroxy-5beta-cholan-24-oic acid [extracellular] <=> HCO3- [extracellular] + 3-Dehydrochenodeoxychollyc acid; 7oxo-3alpha-hydroxy-5beta-cholan-24-oic acid [cytosol]
   Genes: SLCO1B3 or SLCO1B1 or SLC51A or SLC51B
   Evidence: PMID 25210150, 26579438

428. 3-Dehydrocholic acid  transport via bicarbonate countertransport (MAR12151)
   HCO3- [cytosol] + 3-Dehydrocholic acid; 3oxo-7alpha,12alpha-Dihydroxy-5beta-cholan-24-oic acid [extracellular] <=> HCO3- [extracellular] + 3-Dehydrocholic acid; 3oxo-7alpha,12alpha-Dihydroxy-5beta-cholan-24-oic acid [cytosol]
   Genes: SLCO1B3 or SLCO1B1 or SLC51A or SLC51B
   Evidence: PMID 25210150, 26579438

429. 3-dehydro-deoxycholic acid transport via bicarbonate countertransport (MAR12155)
   HCO3- [cytosol] + 3-dehydro-Deoxycholate [extracellular] <=> HCO3- [extracellular] + 3-dehydro-Deoxycholate [cytosol]
   Genes: SLCO1B3 or SLCO1B1 or SLC51A or SLC51B
   Evidence: PMID 25210150, 26579438

430. 3-dehydro-lithocholic acid transport via bicarbonate countertransport (MAR12159)
   HCO3- [cytosol] + 3-dehydro-Lithocholate [extracellular] <=> HCO3- [extracellular] + 3-dehydro-Lithocholate [cytosol]
   Genes: SLCO1B3 or SLCO1B1 or SLC51A or SLC51B
   Evidence: PMID 25210150, 26579438

431. 7-Dehydrochenodeoxycholic acid transport via bicarbonate countertransport (MAR12162)
   HCO3- [cytosol] + 7-Dehydrochenodeoxycholic acid; 7oxo-3alpha-hydroxy-5beta-cholan-24-oic acid [extracellular] <=> HCO3- [extracellular] + 7-Dehydrochenodeoxycholic acid; 7oxo-3alpha-hydroxy-5beta-cholan-24-oic acid [cytosol]
   Genes: SLCO1B3 or SLCO1B1 or SLC51A or SLC51B
   Evidence: PMID 25210150, 26579438

432. 7-Dehydrocholic acid transport via bicarbonate countertransport (MAR12165)
   HCO3- [cytosol] + 7-Dehydrocholic acid; 7-Oxodeoxycholic acid; 7oxo-3alpha,12alpha-Dihydroxy-5beta-cholan-24-oic acid [extracellular] <=> HCO3- [extracellular] + 7-Dehydrocholic acid; 7-Oxodeoxycholic acid; 7oxo-3alpha,12alpha-Dihydroxy-5beta-cholan-24-oic acid [cytosol]
   Genes: SLCO1B3 or SLCO1B1 or SLC51A or SLC51B
   Evidence: PMID 25210150, 26579438

433. Cholic acid 3-sulfate transport via bicarbonate countertransport (MAR12172)
   HCO3- [cytosol] + Cholic acid 3-sulfate [extracellular] <=> HCO3- [extracellular] + Cholic acid 3-sulfate [cytosol]
   Genes: SLCO1B3 or SLCO1B1
   Evidence: PMID 19131563

434. Chenodeoxycholic acid 3-sulfate transport via bicarbonate countertransport (MAR12182)
   HCO3- [cytosol] + sulfochenodeoxycholate [extracellular] <=> HCO3- [extracellular] + sulfochenodeoxycholate [cytosol]
   Genes: SLCO1B3 or SLCO1B1
   Evidence: PMID 19131563

435. Coprostanol transport via bicarbonate countertransport (MAR12185)
   HCO3- [cytosol] + Coprostanol [extracellular] <=> HCO3- [extracellular] + Coprostanol [cytosol]
   Genes: SLCO1B3 or SLCO1B1 or SLC51A or SLC51B
   Evidence: PMID 25210150, 26579438

436. Deoxycholic acid 3-sulfate transport via bicarbonate countertransport (MAR12196)
   HCO3- [cytosol] + Deoxycholic acid 3-sulfate [extracellular] <=> HCO3- [extracellular] + Deoxycholic acid 3-sulfate [cytosol]
   Genes: SLCO1B3 or SLCO1B1
   Evidence: PMID 19131563

437. Glycocholic acid 3-sulfate transport via bicarbonate countertransport (MAR12235)
   HCO3- [cytosol] + Glycocholic acid 3-sulfate [extracellular] <=> HCO3- [extracellular] + Glycocholic acid 3-sulfate [cytosol]
   Genes: SLCO1B3 or SLCO1B1
   Evidence: PMID 19131563

438. Glycochenodeoxycholic acid 3-sulfate via bicarbonate countertransport (MAR12238)
   HCO3- [cytosol] + Glycochenodeoxycholic acid 3-sulfate [extracellular] <=> HCO3- [extracellular] + Glycochenodeoxycholic acid 3-sulfate [cytosol]
   Genes: SLCO1B3 or SLCO1B1
   Evidence: PMID 19131563

439. Glycodeoxycholic acid 3-sulfate via bicarbonate countertransport (MAR12241)
   HCO3- [cytosol] + Glycodeoxycholic acid 3-sulfate [extracellular] <=> HCO3- [extracellular] + Glycodeoxycholic acid 3-sulfate [cytosol]
   Genes: SLCO1B3 or SLCO1B1
   Evidence: PMID 19131563

440. Glycoursodeoxycholic acid 3-sulfate via bicarbonate countertransport (MAR12244)
   HCO3- [cytosol] + Glycoursodeoxycholic acid 3-sulfate [extracellular] <=> HCO3- [extracellular] + Glycoursodeoxycholic acid 3-sulfate [cytosol]
   Genes: SLCO1B3 or SLCO1B1
   Evidence: PMID 19131563

441. hyocholic acid transport via bicarbonate countertransport (MAR12263)
   HCO3- [cytosol] + Hyocholic acid; gamma-Muricholate [extracellular] <=> HCO3- [extracellular] + Hyocholic acid; gamma-Muricholate [cytosol]
   Genes: SLCO1B3 or SLCO1B1 or SLC51A or SLC51B
   Evidence: PMID 25210150, 26579438

442. Isochenodeoxycholic acid transport via bicarbonate countertransport (MAR12267)
   HCO3- [cytosol] + Isochenodeoxycholic acid; 3beta,7alpha-Dihydroxy-5beta-cholanic acid [extracellular] <=> HCO3- [extracellular] + Isochenodeoxycholic acid; 3beta,7alpha-Dihydroxy-5beta-cholanic acid [cytosol]
   Genes: SLCO1B3 or SLCO1B1 or SLC51A or SLC51B
   Evidence: PMID 25210150, 26579438

443. Isocholic acid transport via bicarbonate countertransport (MAR12270)
   HCO3- [cytosol] + Isochenodeoxycholic acid; 3beta,7alpha,12alpha-Trihydroxy-5beta-cholanic acid [extracellular] <=> HCO3- [extracellular] + Isochenodeoxycholic acid; 3beta,7alpha,12alpha-Trihydroxy-5beta-cholanic acid [cytosol]
   Genes: SLCO1B3 or SLCO1B1 or SLC51A or SLC51B
   Evidence: PMID 25210150, 26579438

444. Lithocholic acid 3-sulfate transport via bicarbonate countertransport (MAR12281)
   HCO3- [cytosol] + Lithocholic acid 3-sulfate [extracellular] <=> HCO3- [extracellular] + Lithocholic acid 3-sulfate [cytosol]
   Genes: SLCO1B3 or SLCO1B1
   Evidence: PMID 19131563

445. Taurocholic acid 3-sulfate transport via bicarbonate countertransport (MAR12285)
   HCO3- [cytosol] + Taurocholic acid 3-sulfate [extracellular] <=> HCO3- [extracellular] + Taurocholic acid 3-sulfate [cytosol]
   Genes: SLCO1B3 or SLCO1B1
   Evidence: PMID 19131563

446. Taurochenodeoxycholic acid 3-sulfate transport via bicarbonate countertransport (MAR12288)
   HCO3- [cytosol] + Taurochenodeoxycholic acid 3-sulfate [extracellular] <=> HCO3- [extracellular] + Taurochenodeoxycholic acid 3-sulfate [cytosol]
   Genes: SLCO1B3 or SLCO1B1
   Evidence: PMID 19131563

447. Taurodeoxycholic acid 3-sulfate transport via bicarbonate countertransport (MAR12292)
   HCO3- [cytosol] + Taurodeoxycholic acid 3-sulfate [extracellular] <=> HCO3- [extracellular] + Taurodeoxycholic acid 3-sulfate [cytosol]
   Genes: SLCO1B3 or SLCO1B1
   Evidence: PMID 19131563

448. taurohyocholic acid transport via bicarbonate countertransport (MAR12295)
   HCO3- [cytosol] + Taurohyocholic acid; N-(3alpha,6alpha,7alpha-Trihydroxy-5beta-cholan-24-oyl)taurine [extracellular] <=> HCO3- [extracellular] + Taurohyocholic acid; N-(3alpha,6alpha,7alpha-Trihydroxy-5beta-cholan-24-oyl)taurine [cytosol]
   Genes: SLCO1B3 or SLCO1B1 or SLC51A or SLC51B
   Evidence: PMID 25210150, 26579438

449. Tauroursodeoxycholic acid 3-sulfate transport via bicarbonate countertransport (MAR12298)
   HCO3- [cytosol] + Tauroursodeoxycholic acid 3-sulfate [extracellular] <=> HCO3- [extracellular] + Tauroursodeoxycholic acid 3-sulfate [cytosol]
   Genes: SLCO1B3 or SLCO1B1
   Evidence: PMID 19131563

450. Ursocholic acid transport via bicarbonate countertransport (MAR12301)
   HCO3- [cytosol] + Ursocholic acid; 3alpha,7beta,12alpha-Trihydroxy-5beta-cholan-24-oic acid; 3alpha,7beta,12alpha-Trihydroxy-5beta-cholanic acid; 7beta-Hydroxyisocholic acid; 7-Epicholic acid [extracellular] <=> HCO3- [extracellular] + Ursocholic acid; 3alpha,7beta,12alpha-Trihydroxy-5beta-cholan-24-oic acid; 3alpha,7beta,12alpha-Trihydroxy-5beta-cholanic acid; 7beta-Hydroxyisocholic acid; 7-Epicholic acid [cytosol]
   Genes: SLCO1B3 or SLCO1B1 or SLC51A or SLC51B
   Evidence: PMID 25210150, 26579438

451. Ursodeoxycholic acid 3-sulfate transport via bicarbonate countertransport (MAR12304)
   HCO3- [cytosol] + Ursodeoxycholic acid 3-sulfate [extracellular] <=> HCO3- [extracellular] + Ursodeoxycholic acid 3-sulfate [cytosol]
   Genes: SLCO1B3 or SLCO1B1
   Evidence: PMID 19131563

452. Ursodeoxycholic acid transport via bicarbonate countertransport (MAR12306)
   HCO3- [cytosol] + ursodeoxycholate [extracellular] <=> HCO3- [extracellular] + ursodeoxycholate [cytosol]
   Genes: SLCO1B3 or SLCO1B1 or SLC51A or SLC51B
   Evidence: PMID 25210150, 26579438

453. Transport of Bile Acid, Ursodeoxycholate, Active Transport (MAR10453)
   ATP [cytosol] + H2O [cytosol] + ursodeoxycholate [cytosol] => ADP [cytosol] + H+ [cytosol] + Pi [cytosol] + ursodeoxycholate [extracellular]
   Genes: ABCC2 or ABCB11 or ABCC3 or ABCC4
   Evidence: PMID 19498215

454. Ursodeoxycholic acid transport via sodium cotransport (MAR12307)
   2 Na+ [extracellular] + ursodeoxycholate [extracellular] => 2 Na+ [cytosol] + ursodeoxycholate [cytosol]
   Genes: SLC10A1 or SLC10A2
   Evidence: PMID 25210150, 26579438

455. Ursodeoxycholic acid 3-sulfate ABC bile acid transporter (MAR12303)
   ATP [cytosol] + H2O [cytosol] + Ursodeoxycholic acid 3-sulfate [cytosol] => ADP [cytosol] + H+ [cytosol] + Pi [cytosol] + Ursodeoxycholic acid 3-sulfate [extracellular]
   Genes: ABCC2 or ABCC3 or ABCG2 or ABCC4
   Evidence: PMID 19131563, 25210150

456. Ursocholic acid ABC bile acid transporter (MAR12300)
   ATP [cytosol] + H2O [cytosol] + Ursocholic acid; 3alpha,7beta,12alpha-Trihydroxy-5beta-cholan-24-oic acid; 3alpha,7beta,12alpha-Trihydroxy-5beta-cholanic acid; 7beta-Hydroxyisocholic acid; 7-Epicholic acid [cytosol] => ADP [cytosol] + H+ [cytosol] + Pi [cytosol] + Ursocholic acid; 3alpha,7beta,12alpha-Trihydroxy-5beta-cholan-24-oic acid; 3alpha,7beta,12alpha-Trihydroxy-5beta-cholanic acid; 7beta-Hydroxyisocholic acid; 7-Epicholic acid [extracellular]
   Genes: ABCC2 or ABCB11 or ABCC3 or ABCC4
   Evidence: PMID 25210150, 26579438, 23506869

457. Ursocholic acid transport via sodium cotransport (MAR12302)
   2 Na+ [extracellular] + Ursocholic acid; 3alpha,7beta,12alpha-Trihydroxy-5beta-cholan-24-oic acid; 3alpha,7beta,12alpha-Trihydroxy-5beta-cholanic acid; 7beta-Hydroxyisocholic acid; 7-Epicholic acid [extracellular] => 2 Na+ [cytosol] + Ursocholic acid; 3alpha,7beta,12alpha-Trihydroxy-5beta-cholan-24-oic acid; 3alpha,7beta,12alpha-Trihydroxy-5beta-cholanic acid; 7beta-Hydroxyisocholic acid; 7-Epicholic acid [cytosol]
   Genes: SLC10A1 or SLC10A2
   Evidence: PMID 25210150, 26579438

458. Tauroursodeoxycholic acid 3-sulfate ABC bile acid transporter (MAR12297)
   ATP [cytosol] + H2O [cytosol] + Tauroursodeoxycholic acid 3-sulfate [cytosol] => ADP [cytosol] + H+ [cytosol] + Pi [cytosol] + Tauroursodeoxycholic acid 3-sulfate [extracellular]
   Genes: ABCC2 or ABCC3 or ABCG2 or ABCC4
   Evidence: PMID 19131563, 25210150

459. taurohyocholic acid ABC bile acid transporter (MAR12294)
   ATP [cytosol] + H2O [cytosol] + Taurohyocholic acid; N-(3alpha,6alpha,7alpha-Trihydroxy-5beta-cholan-24-oyl)taurine [cytosol] => ADP [cytosol] + H+ [cytosol] + Pi [cytosol] + Taurohyocholic acid; N-(3alpha,6alpha,7alpha-Trihydroxy-5beta-cholan-24-oyl)taurine [extracellular]
   Genes: ABCC2 or ABCB11 or ABCC3
   Evidence: PMID 25210150, 26579438

460. taurohyocholic acid transport via sodium cotransport (MAR12296)
   2 Na+ [extracellular] + Taurohyocholic acid; N-(3alpha,6alpha,7alpha-Trihydroxy-5beta-cholan-24-oyl)taurine [extracellular] => 2 Na+ [cytosol] + Taurohyocholic acid; N-(3alpha,6alpha,7alpha-Trihydroxy-5beta-cholan-24-oyl)taurine [cytosol]
   Genes: SLC10A1 or SLC10A2
   Evidence: PMID 25210150, 26579438